One subsystem of Published model iAbaylyiV4, a genome-scale metabolic model of Acinetobacter baylyi ADP1: 1 reaction and 1 gene.
The model file names no subsystems; reactions are grouped by the subsystem or pathway that their identifiers have in BiGG, VMH, KEGG or MetaCyc, so a group may be only a fragment of its pathway.

1. dodecenoyl-coa delta-isomerase
   cis-dodec-3-enoyl-coa <=> trans-dodec-2-enoyl-coa  (cytosol)
   Genes: fadB

Subsystem: fatty acid beta-oxidation I